Exchange reactions in an organism or community that the file does not name
Subsystem of workspaceWorkingMsiModel25Aug (franciscozorrilla/Chalmers-iGEM2018), a genome-scale metabolic model of an organism or community that the file does not name. It holds 287 reactions.

Boundary reactions, no compartment, closed by default: m01374c; m02556c; m01296c; m03044c; m01403c; m01174c; m00932c; m00545c; m00228c; m00242c; m01570s; m03147s; m02048s; m02353s; m01569l; m03146l; m02047l; m02352l; m02772c; m01410c; m03134c; m02120c; m02108c; m02642c; m02614c; m01648c; m03117c; m02560s; m01965c; m02387c; m02389c; m02746c; m02125c; m02184c; m02360c; m02426c; m02471c; m02724c; m02993c; m03089c; m03135c; m01307c; m01369c; m01975c; m03101c; m01628c; m01365c; m01986c; m02770c; m02896c; m01370c; m01974c; m03157c; m02200c; m01513c; m01797c; m01983c; m01252c; m02658c; m00970c; m01736c; m02617c; m01107c; m01290c; m01822s; m01641c; m01638c; m01796c; m01100c; m02754c; m02332g; m02983c; m02985c; m02049c; m01401c; m01400c; m02054g; m02278g; m02237l; m02288g; m02303g; m01517g; m01525g; m01533g; m01543g; m01554g; m02141l; m02139l; m01652l; m02672g; m02510g; m01786c; m02880c; m01253c; m02819c; m00157c; m02403c; m01716c; m02453c; m01840c; m01910c; m01288c; m02680c; m01830c; m01442c; m01327c; m01330c; m01935c; m01938c; m02193c; m01714c; m01368c; m02982c; m02145c; m02136c; m02357c; m02370c; m02661c; m01438c; m02394c; m01962c; m02885c; m00626c; m00549c; m01588c; m01758c; m02001r; m00266c; m00267c; m00268c; m00269c; m00648c; m02354c; m01433c; m01070c; m02691c; m01115c; m02692c; m02118c; m02119c; m02104c; m02105c; m01256c; m01260c; m01279c; m01280c; m01285c; m01289c; m01799c; m00516c.
Boundary reactions, no compartment, closed by default: m01306c; m01383c; m01334c; m01339c; m01344c; m00002c; m02337c; m01397c; m01398c; m01396c; m01419c; m01385c; m01626c; m01445c; m01988c; m02963c; m01987c; m02962c; m01450c; m01587c; m01590c; m01619c; m01632c; m02348c; m01630c; m01668c; m01666c; m01669c; m01655c; m01659c; m01700c; m01671c; m01673c; m01765c; m00402c; m01795c; m01789c; m01833c; m01159c; m00097s; m01948c; m01393c; m02016c; m02038c; m02028c; m02027c; m02026c; m02034c; m02037c; m02041c; m02159c; m02161c; m02167c; m02171c; m02170c; m01629c; m02362c; m02364c; m02366c; m02418c; m02369c; m02386c; m02450c; m02452c; m02552c; m02554c; m02583c; m02587c; m02631c; m02147c; m01742c; m02783c; m02785c; m02786c; m02789c; m02815c; m02841c; m02833c; m01744c; m02930c; m02897c; m02937s; m02943c; m02945s; m01745c; m02961c; m02980c; m02997c; m02996c; m02998c; m03001c; m03039s; m03052c; m02839c; m02967c; m03106c; m03114c; m03118c; m03121c; m03123c; m03130c; m03141c; m01913s; m02445c; m03154c; m01788c; m01800c; m01740c; m01640c; m01286c; m01287c; m01743c; m01621c; m01989c; m01020s; m01111s; m01682c; m02924c; m02926c; m01308c; m01984s; m01451c.
Boundary reactions, no compartment, both ways: m02630c; m02040c; m01596c; m02751c; m02578c; m02946c; m03120c; m01821c; m02519c; m02046c; m02039c.
Boundary reactions, no compartment, leaves the system: m01569l; m03146l; m02047l; m02352l.